modelKMX_HSA (edkerk/pcSecYeastSpecies): Reactions with no subsystem (part 28 of 112)
Organism: an organism or community that the file does not name
17131 reactions and 738 genes.

- 748 ATP + 748 H2O + KLMA 40096 subunit → 748 H+ + 748 ADP + 748 phosphate + 45 L-glycine + 38 L-serine + 22 L-glutamate + 14 L-glutamine + 19 L-aspartate + 50 L-alanine + 22 L-asparagine + 20 L-arginine + 33 L-threonine + 7 L-cysteine + 8 L-tryptophan + 15 L-methionine + 53 L-leucine + 38 L-valine + 51 L-isoleucine + 17 L-lysine + 37 L-proline + 10 L-histidine + 48 L-phenylalanine + 30 L-tyrosine in the cytoplasm. r_KLMA_40096_subunit_degradation, no gene assigned.
- KLMA_40096_misf → KLMA_40096_misf2 in the endoplasmic reticulum. KLMA_40096_cycle_accumulation, no gene assigned.
- KLMA_40096[Golgi] → KLMA 40096 mature[Golgi] in the Golgi. KLMA_40096 Mature, no gene assigned.
- KLMA_40103_misf → KLMA_40103_misf_G1 in the endoplasmic reticulum. KLMA_40103_ERAD2B, no gene assigned.
- KLMA_40103_misf_G1 → KLMA_40103_misf_G2 in the endoplasmic reticulum. KLMA_40103_ER no real function3, no gene assigned.
- KLMA_40103_misf_G2 → KLMA_40103_misf_G3 in the endoplasmic reticulum. KLMA_40103_ER no real function4, no gene assigned.
- KLMA_40103_misf_G3 → KLMA_40103_misf_G4 in the endoplasmic reticulum. KLMA 40103 GPImisfoldII, no gene assigned.
- KLMA_40103_misf_G4 → KLMA_40103_misf_G5 in the endoplasmic reticulum. KLMA 40103 sec Cue1p Ubc6p Ubc7p Hrd1p Hrd3p Der1p complex, no gene assigned.
- KLMA_40103_misf_G4 → KLMA_40103_misf_G5 in the endoplasmic reticulum. KLMA_40103_ERADM2_sec_Cue1p_Ubc6p_Ubc7p_Doa10p_complex, no gene assigned.
- KLMA 40103 misf G6 → KLMA 40103 misfolding in the cytoplasm. KLMA 40103 ERAD sec Dsk2p Rad23p Uba1p complex, no gene assigned.
- KLMA 40103 misfolding → KLMA 40103 subunit in the cytoplasm. KLMA_40103_degradation_misfolding_c, no gene assigned.
- 1163 ATP + 1163 H2O + KLMA 40103 subunit → 1163 H+ + 1163 ADP + 1163 phosphate + 48 L-glycine + 78 L-serine + 33 L-glutamate + 25 L-glutamine + 47 L-aspartate + 46 L-alanine + 52 L-asparagine + 30 L-arginine + 55 L-threonine + 15 L-cysteine + 23 L-tryptophan + 18 L-methionine + 79 L-leucine + 69 L-valine + 55 L-isoleucine + 56 L-lysine + 30 L-proline + 27 L-histidine + 63 L-phenylalanine + 47 L-tyrosine in the cytoplasm. r_KLMA_40103_subunit_degradation, no gene assigned.
- KLMA_40103_misf → KLMA_40103_misf2 in the endoplasmic reticulum. KLMA_40103_cycle_accumulation, no gene assigned.
- KLMA_40103[Golgi] → KLMA 40103 mature[Golgi] in the Golgi. KLMA_40103 Mature, no gene assigned.
- KLMA 40110 peptide → KLMA 40110 folding in the mitochondrion. KLMA_40110 folding into m, no gene assigned.
- KLMA 40110 folding → KLMA 40110 misfolding in the mitochondrion. KLMA_40110 Misfolding, no gene assigned.
- KLMA 40110 misfolding → KLMA 40110 subunit in the mitochondrion. KLMA_40110 Misfolding, no gene assigned.
- KLMA_40111_misf → KLMA_40111_misf_G1 in the endoplasmic reticulum. KLMA_40111_ERAD2B, no gene assigned.
- KLMA_40111_misf_G1 → KLMA_40111_misf_G2 in the endoplasmic reticulum. KLMA_40111_ER no real function3, no gene assigned.
- KLMA_40111_misf_G2 → KLMA_40111_misf_G3 in the endoplasmic reticulum. KLMA_40111_ER no real function4, no gene assigned.
- KLMA_40111_misf_G3 → KLMA_40111_misf_G4 in the endoplasmic reticulum. KLMA 40111 GPImisfoldII, no gene assigned.
- KLMA_40111_misf_G4 → KLMA_40111_misf_G5 in the endoplasmic reticulum. KLMA_40111_Survaliancecplx formation of misfoled protein_Yos9p_Hrd3p_Hrd1p_Usa1p_Der1p, no gene assigned.
- KLMA 40111 misf G6 → KLMA 40111 misfolding in the cytoplasm. KLMA 40111 ERAD sec Dsk2p Rad23p Uba1p complex, no gene assigned.
- KLMA 40111 misfolding → KLMA 40111 subunit in the cytoplasm. KLMA_40111_degradation_misfolding_c, no gene assigned.
- 499 ATP + 499 H2O + KLMA 40111 subunit → 499 H+ + 499 ADP + 499 phosphate + 14 L-glycine + 24 L-serine + 20 L-glutamate + 8 L-glutamine + 16 L-aspartate + 21 L-alanine + 17 L-asparagine + 11 L-arginine + 23 L-threonine + 2 L-cysteine + 8 L-tryptophan + 8 L-methionine + 39 L-leucine + 24 L-valine + 28 L-isoleucine + 27 L-lysine + 18 L-proline + 22 L-histidine + 29 L-phenylalanine + 26 L-tyrosine in the cytoplasm. r_KLMA_40111_subunit_degradation, no gene assigned.
- KLMA_40111_misf → KLMA_40111_misf2 in the endoplasmic reticulum. KLMA_40111_cycle_accumulation, no gene assigned.
- KLMA_40111[Golgi] → KLMA 40111 mature[Golgi] in the Golgi. KLMA_40111 Mature, no gene assigned.
- KLMA_40123_misf → KLMA_40123_misf_G1 in the endoplasmic reticulum. KLMA_40123_ERAD2B, no gene assigned.
- KLMA_40123_misf_G1 → KLMA_40123_misf_G2 in the endoplasmic reticulum. KLMA_40123_ER no real function3, no gene assigned.
- KLMA_40123_misf_G2 → KLMA_40123_misf_G3 in the endoplasmic reticulum. KLMA_40123_ER no real function4, no gene assigned.
- KLMA_40123_misf_G3 → KLMA_40123_misf_G4 in the endoplasmic reticulum. KLMA 40123 GPImisfoldII, no gene assigned.
- KLMA_40123_misf_G4 → KLMA_40123_misf_G5 in the endoplasmic reticulum. KLMA_40123_Survaliancecplx formation of misfoled protein_Yos9p_Hrd3p_Hrd1p_Usa1p_Der1p, no gene assigned.
- KLMA 40123 misf G6 → KLMA 40123 misfolding in the cytoplasm. KLMA 40123 ERAD sec Dsk2p Rad23p Uba1p complex, no gene assigned.
- KLMA 40123 misfolding → KLMA 40123 subunit in the cytoplasm. KLMA_40123_degradation_misfolding_c, no gene assigned.
- 806 ATP + 806 H2O + KLMA 40123 subunit → 806 H+ + 806 ADP + 806 phosphate + 53 L-glycine + 43 L-serine + 30 L-glutamate + 14 L-glutamine + 27 L-aspartate + 48 L-alanine + 25 L-asparagine + 25 L-arginine + 27 L-threonine + 9 L-cysteine + 12 L-tryptophan + 13 L-methionine + 62 L-leucine + 47 L-valine + 52 L-isoleucine + 32 L-lysine + 23 L-proline + 12 L-histidine + 37 L-phenylalanine + 30 L-tyrosine in the cytoplasm. r_KLMA_40123_subunit_degradation, no gene assigned.
- KLMA_40123_misf → KLMA_40123_misf2 in the endoplasmic reticulum. KLMA_40123_cycle_accumulation, no gene assigned.
- KLMA_40123[Golgi] → KLMA 40123 mature[Golgi] in the Golgi. KLMA_40123 Mature, no gene assigned.
- KLMA_40126_M9_misf → KLMA_40126_M9_misf_G1 in the endoplasmic reticulum. KLMA 40126 M9 ERAD2B, no gene assigned.
- KLMA_40126_M9_misf_G3 → KLMA_40126_M9_misf_G4 in the endoplasmic reticulum. KLMA 40126 M9 GPImisfoldII, no gene assigned.
- KLMA_40126_M9_misf_G4 → KLMA_40126_M9_misf_G5 in the endoplasmic reticulum. KLMA 40126 M9 sec Cue1p Ubc6p Ubc7p Hrd1p Hrd3p Der1p complex, no gene assigned.
- KLMA_40126_M9_misf_G4 → KLMA_40126_M9_misf_G5 in the endoplasmic reticulum. KLMA 40126 M9 ERADM2 sec Cue1p Ubc6p Ubc7p Doa10p complex, no gene assigned.
- KLMA 40126 misfolding → KLMA 40126 subunit in the cytoplasm. KLMA_40126_degradation_misfolding_c, no gene assigned.
- 270 ATP + 270 H2O + KLMA 40126 subunit → 270 H+ + 270 ADP + 270 phosphate + 14 L-glycine + 17 L-serine + 7 L-glutamate + 5 L-glutamine + 10 L-aspartate + 14 L-alanine + 4 L-asparagine + 7 L-arginine + 13 L-threonine + 3 L-cysteine + 3 L-tryptophan + 4 L-methionine + 25 L-leucine + 16 L-valine + 18 L-isoleucine + 17 L-lysine + 8 L-proline + 7 L-histidine + 7 L-phenylalanine + 10 L-tyrosine in the cytoplasm. r_KLMA_40126_subunit_degradation, no gene assigned.
- KLMA_40126_M9_misf → KLMA_40126_M9_misf2 in the endoplasmic reticulum. KLMA 40126 M9 cycle accumulation, no gene assigned.
- GDP-alpha-D-mannose[Golgi] + KLMA 40126 M8[Golgi] → GDP[Golgi] + KLMA 40126 M8 GNG G1[Golgi] in the Golgi. KLMA 40126 M8 GLNG Golgi N linked glycosylation I sec Och1p complex, no gene assigned.
- GDP-alpha-D-mannose[Golgi] + KLMA 40126 M8 GNG G1[Golgi] → GDP[Golgi] + KLMA 40126 M8 GNG G2[Golgi] in the Golgi. KLMA 40126 M8 GLNG Golgi N linked glycosylation II sec MPOLI complex, no gene assigned.
- 7.8 GDP-alpha-D-mannose[Golgi] + KLMA 40126 M8 GNG G2[Golgi] → 7.8 GDP[Golgi] + KLMA 40126 M8 GNG G3[Golgi] in the Golgi. KLMA 40126 M8 GLNG Golgi N linked glycosylation III sec MPoLII complex, no gene assigned.
- GDP-alpha-D-mannose[Golgi] + KLMA 40126 M8 GNG G3[Golgi] → GDP[Golgi] + KLMA 40126 M8 GNG G4[Golgi] in the Golgi. KLMA 40126 M8 GLNG Golgi N linked glycosylation II sec Mnn1p Mnn2p Mnn5p complex, no gene assigned.
- KLMA 40126 M8 GNG G4[Golgi] → KLMA 40126 M8 GNG G4 mature[Golgi] in the Golgi. KLMA_40126_M8_GNG_G4 Mature, no gene assigned.
- KLMA 40139 peptide → KLMA 40139 folding in the mitochondrion. KLMA_40139 folding into m, no gene assigned.
- KLMA 40139 folding → KLMA 40139 misfolding in the mitochondrion. KLMA_40139 Misfolding, no gene assigned.
- KLMA 40139 misfolding → KLMA 40139 subunit in the mitochondrion. KLMA_40139 Misfolding, no gene assigned.
- KLMA_40147_misf → KLMA_40147_misf_G1 in the endoplasmic reticulum. KLMA_40147_ERAD2B, no gene assigned.
- KLMA_40147_misf_G1 → KLMA_40147_misf_G2 in the endoplasmic reticulum. KLMA_40147_ER no real function3, no gene assigned.
- KLMA_40147_misf_G2 → KLMA_40147_misf_G3 in the endoplasmic reticulum. KLMA_40147_ER no real function4, no gene assigned.
- KLMA_40147_misf_G3 → KLMA_40147_misf_G4 in the endoplasmic reticulum. KLMA 40147 GPImisfoldII, no gene assigned.
- KLMA_40147_misf_G4 → KLMA_40147_misf_G5 in the endoplasmic reticulum. KLMA_40147_Survaliancecplx formation of misfoled protein_Yos9p_Hrd3p_Hrd1p_Usa1p_Der1p, no gene assigned.
- KLMA 40147 misf G6 → KLMA 40147 misfolding in the cytoplasm. KLMA 40147 ERAD sec Dsk2p Rad23p Uba1p complex, no gene assigned.
- KLMA 40147 misfolding → KLMA 40147 subunit in the cytoplasm. KLMA_40147_degradation_misfolding_c, no gene assigned.
- 1189 ATP + 1189 H2O + KLMA 40147 subunit → 1189 H+ + 1189 ADP + 1189 phosphate + 56 L-glycine + 75 L-serine + 38 L-glutamate + 25 L-glutamine + 52 L-aspartate + 60 L-alanine + 44 L-asparagine + 30 L-arginine + 49 L-threonine + 12 L-cysteine + 13 L-tryptophan + 14 L-methionine + 91 L-leucine + 84 L-valine + 65 L-isoleucine + 56 L-lysine + 45 L-proline + 27 L-histidine + 37 L-phenylalanine + 43 L-tyrosine in the cytoplasm. r_KLMA_40147_subunit_degradation, no gene assigned.
- KLMA_40147_misf → KLMA_40147_misf2 in the endoplasmic reticulum. KLMA_40147_cycle_accumulation, no gene assigned.
- KLMA_40147[Golgi] → KLMA 40147 mature[Golgi] in the Golgi. KLMA_40147 Mature, no gene assigned.
- KLMA_40152_GPI_G6_M9_misf → KLMA_40152_GPI_G6_M9_misf_G1 in the endoplasmic reticulum. KLMA 40152 GPI G6 M9 ERAD2B, no gene assigned.
- KLMA_40152_GPI_G6_M9_misf_G4 → KLMA_40152_GPI_G6_M9_misf_G5 in the endoplasmic reticulum. KLMA_40152_GPI_G6_M9_Survaliancecplx formation of misfoled protein_Yos9p_Hrd3p_Hrd1p_Usa1p_Der1p, no gene assigned.
- KLMA 40152 misfolding → KLMA 40152 subunit in the cytoplasm. KLMA_40152_degradation_misfolding_c, no gene assigned.
- 301 ATP + 301 H2O + KLMA 40152 subunit → 301 H+ + 301 ADP + 301 phosphate + 10 L-glycine + 14 L-serine + 16 L-glutamate + 8 L-glutamine + 17 L-aspartate + 7 L-alanine + 20 L-asparagine + 9 L-arginine + 10 L-threonine + 2 L-cysteine + 4 L-tryptophan + 9 L-methionine + 22 L-leucine + 17 L-valine + 20 L-isoleucine + 21 L-lysine + 3 L-proline + 4 L-histidine + 12 L-phenylalanine + 8 L-tyrosine in the cytoplasm. r_KLMA_40152_subunit_degradation, no gene assigned.
- KLMA_40152_GPI_G6_M9_misf → KLMA_40152_GPI_G6_M9_misf2 in the endoplasmic reticulum. KLMA 40152 GPI G6 M9 cycle accumulation, no gene assigned.
- 2 GDP-alpha-D-mannose[Golgi] + KLMA 40152 GPI G6 M8[Golgi] → 2 GDP[Golgi] + KLMA 40152 GPI G6 M8 GNG G1[Golgi] in the Golgi. KLMA 40152 GPI G6 M8 GLNG Golgi N linked glycosylation I sec Och1p complex, no gene assigned.
- 2 GDP-alpha-D-mannose[Golgi] + KLMA 40152 GPI G6 M8 GNG G1[Golgi] → 2 GDP[Golgi] + KLMA 40152 GPI G6 M8 GNG G2[Golgi] in the Golgi. KLMA 40152 GPI G6 M8 GLNG Golgi N linked glycosylation II sec MPOLI complex, no gene assigned.
- 15.6 GDP-alpha-D-mannose[Golgi] + KLMA 40152 GPI G6 M8 GNG G2[Golgi] → 15.6 GDP[Golgi] + KLMA 40152 GPI G6 M8 GNG G3[Golgi] in the Golgi. KLMA 40152 GPI G6 M8 GLNG Golgi N linked glycosylation III sec MPoLII complex, no gene assigned.
- 2 GDP-alpha-D-mannose[Golgi] + KLMA 40152 GPI G6 M8 GNG G3[Golgi] → 2 GDP[Golgi] + KLMA 40152 GPI G6 M8 GNG G4[Golgi] in the Golgi. KLMA 40152 GPI G6 M8 GLNG Golgi N linked glycosylation II sec Mnn1p Mnn2p Mnn5p complex, no gene assigned.
- KLMA 40152 GPI G6 M8 GNG G4[Golgi] → KLMA 40152 GPI G6 M8 GNG G4 mature[Golgi] in the Golgi. KLMA_40152_GPI_G6_M8_GNG_G4 Mature, no gene assigned.
- KLMA_40176_OG_M1_M9_misf → KLMA_40176_OG_M1_M9_misf_G1 in the endoplasmic reticulum. KLMA 40176 OG M1 M9 ERAD2B, no gene assigned.
- KLMA_40176_OG_M1_M9_misf_G3 → KLMA_40176_OG_M1_M9_misf_G4 in the endoplasmic reticulum. KLMA 40176 OG M1 M9 GPImisfoldII, no gene assigned.
- KLMA_40176_OG_M1_M9_misf_G4 → KLMA_40176_OG_M1_M9_misf_G5 in the endoplasmic reticulum. KLMA_40176_OG_M1_M9_Survaliancecplx formation of misfoled protein_Yos9p_Hrd3p_Hrd1p_Usa1p_Der1p, no gene assigned.
- KLMA 40176 misfolding → KLMA 40176 subunit in the cytoplasm. KLMA_40176_degradation_misfolding_c, no gene assigned.
- 1942 ATP + 1942 H2O + KLMA 40176 subunit → 1942 H+ + 1942 ADP + 1942 phosphate + 86 L-glycine + 130 L-serine + 78 L-glutamate + 56 L-glutamine + 65 L-aspartate + 94 L-alanine + 57 L-asparagine + 66 L-arginine + 88 L-threonine + 15 L-cysteine + 23 L-tryptophan + 35 L-methionine + 173 L-leucine + 104 L-valine + 129 L-isoleucine + 87 L-lysine + 47 L-proline + 34 L-histidine + 73 L-phenylalanine + 55 L-tyrosine in the cytoplasm. r_KLMA_40176_subunit_degradation, no gene assigned.
- KLMA_40176_OG_M1_M9_misf → KLMA_40176_OG_M1_M9_misf2 in the endoplasmic reticulum. KLMA 40176 OG M1 M9 cycle accumulation, no gene assigned.
- 11 GDP-alpha-D-mannose[Golgi] + KLMA 40176 OG M1 M8[Golgi] → 11 GDP[Golgi] + KLMA 40176 OG M1 M8 GNG G1[Golgi] in the Golgi. KLMA 40176 OG M1 M8 GLNG Golgi N linked glycosylation I sec Och1p complex, no gene assigned.
- 11 GDP-alpha-D-mannose[Golgi] + KLMA 40176 OG M1 M8 GNG G1[Golgi] → 11 GDP[Golgi] + KLMA 40176 OG M1 M8 GNG G2[Golgi] in the Golgi. KLMA 40176 OG M1 M8 GLNG Golgi N linked glycosylation II sec MPOLI complex, no gene assigned.
- 85.8 GDP-alpha-D-mannose[Golgi] + KLMA 40176 OG M1 M8 GNG G2[Golgi] → 85.8 GDP[Golgi] + KLMA 40176 OG M1 M8 GNG G3[Golgi] in the Golgi. KLMA 40176 OG M1 M8 GLNG Golgi N linked glycosylation III sec MPoLII complex, no gene assigned.
- 11 GDP-alpha-D-mannose[Golgi] + KLMA 40176 OG M1 M8 GNG G3[Golgi] → 11 GDP[Golgi] + KLMA 40176 OG M1 M8 GNG G4[Golgi] in the Golgi. KLMA 40176 OG M1 M8 GLNG Golgi N linked glycosylation II sec Mnn1p Mnn2p Mnn5p complex, no gene assigned.
- 6 GDP-alpha-D-mannose[Golgi] + KLMA 40176 OG M1 M8 GNG G4[Golgi] → 6 GDP[Golgi] + KLMA 40176 OG M1 M8 GNG G4 GOG G1[Golgi] in the Golgi. KLMA 40176 OG M1 M8 GNG G4 GLOG Golgi O linked manosylation I sec Kre2p ktr1p ktr3p complex, no gene assigned.
- 4 GDP-alpha-D-mannose[Golgi] + KLMA 40176 OG M1 M8 GNG G4 GOG G1[Golgi] → 4 GDP[Golgi] + KLMA 40176 OG M1 M8 GNG G4 GOG G2[Golgi] in the Golgi. KLMA 40176 OG M1 M8 GNG G4 GLOG Golgi O linked manosylation II sec Mnn1p complex, no gene assigned.
- KLMA 40176 OG M1 M8 GNG G4 GOG G2[Golgi] → KLMA 40176 OG M1 M8 GNG G4 GOG G2 mature[Golgi] in the Golgi. KLMA_40176_OG_M1_M8_GNG_G4_GOG_G2 Mature, no gene assigned.
- KLMA_40178_peptide → KLMA_40178_folding in the mitochondrial membrane. KLMA_40178 folding into mm, no gene assigned.
- KLMA_40178_folding → KLMA_40178_misfolding in the mitochondrial membrane. KLMA_40178 Misfolding, no gene assigned.
- KLMA_40178_misfolding → KLMA_40178_subunit in the mitochondrial membrane. KLMA_40178 Misfolding, no gene assigned.
- KLMA_40179_OG_M1_misf → KLMA_40179_OG_M1_misf_G1 in the endoplasmic reticulum. KLMA 40179 OG M1 ERAD2B, no gene assigned.
- KLMA_40179_OG_M1_misf_G1 → KLMA_40179_OG_M1_misf_G2 in the endoplasmic reticulum. KLMA_40179_OG_M1_ER no real function3, no gene assigned.
- KLMA_40179_OG_M1_misf_G2 → KLMA_40179_OG_M1_misf_G3 in the endoplasmic reticulum. KLMA_40179_OG_M1_ER no real function4, no gene assigned.
- KLMA_40179_OG_M1_misf_G3 → KLMA_40179_OG_M1_misf_G4 in the endoplasmic reticulum. KLMA 40179 OG M1 GPImisfoldII, no gene assigned.
- KLMA_40179_OG_M1_misf_G4 → KLMA_40179_OG_M1_misf_G5 in the endoplasmic reticulum. KLMA_40179_OG_M1_Survaliancecplx formation of misfoled protein_Yos9p_Hrd3p_Hrd1p_Usa1p_Der1p, no gene assigned.
- KLMA 40179 misfolding → KLMA 40179 subunit in the cytoplasm. KLMA_40179_degradation_misfolding_c, no gene assigned.
- 777 ATP + 777 H2O + KLMA 40179 subunit → 777 H+ + 777 ADP + 777 phosphate + 27 L-glycine + 36 L-serine + 32 L-glutamate + 22 L-glutamine + 26 L-aspartate + 44 L-alanine + 19 L-asparagine + 27 L-arginine + 32 L-threonine + 6 L-cysteine + 13 L-tryptophan + 14 L-methionine + 54 L-leucine + 30 L-valine + 38 L-isoleucine + 54 L-lysine + 24 L-proline + 9 L-histidine + 52 L-phenylalanine + 40 L-tyrosine in the cytoplasm. r_KLMA_40179_subunit_degradation, no gene assigned.
- KLMA_40179_OG_M1_misf → KLMA_40179_OG_M1_misf2 in the endoplasmic reticulum. KLMA 40179 OG M1 cycle accumulation, no gene assigned.
- 3 GDP-alpha-D-mannose[Golgi] + KLMA 40179 OG M1[Golgi] → 3 GDP[Golgi] + KLMA 40179 OG M1 GOG G1[Golgi] in the Golgi. KLMA 40179 OG M1 GLOG Golgi O linked manosylation I sec Kre2p ktr1p ktr3p complex, no gene assigned.
- 2 GDP-alpha-D-mannose[Golgi] + KLMA 40179 OG M1 GOG G1[Golgi] → 2 GDP[Golgi] + KLMA 40179 OG M1 GOG G2[Golgi] in the Golgi. KLMA 40179 OG M1 GLOG Golgi O linked manosylation II sec Mnn1p complex, no gene assigned.
- KLMA 40179 OG M1 GOG G2[Golgi] → KLMA 40179 OG M1 GOG G2 mature[Golgi] in the Golgi. KLMA_40179_OG_M1_GOG_G2 Mature, no gene assigned.
- KLMA_40217_OG_M1_M9_misf → KLMA_40217_OG_M1_M9_misf_G1 in the endoplasmic reticulum. KLMA 40217 OG M1 M9 ERAD2B, no gene assigned.
- KLMA_40217_OG_M1_M9_misf_G3 → KLMA_40217_OG_M1_M9_misf_G4 in the endoplasmic reticulum. KLMA 40217 OG M1 M9 GPImisfoldII, no gene assigned.
- KLMA_40217_OG_M1_M9_misf_G4 → KLMA_40217_OG_M1_M9_misf_G5 in the endoplasmic reticulum. KLMA_40217_OG_M1_M9_Survaliancecplx formation of misfoled protein_Yos9p_Hrd3p_Hrd1p_Usa1p_Der1p, no gene assigned.
- KLMA 40217 misfolding → KLMA 40217 subunit in the cytoplasm. KLMA_40217_degradation_misfolding_c, no gene assigned.
- 1294 ATP + 1294 H2O + KLMA 40217 subunit → 1294 H+ + 1294 ADP + 1294 phosphate + 54 L-glycine + 82 L-serine + 55 L-glutamate + 45 L-glutamine + 57 L-aspartate + 59 L-alanine + 50 L-asparagine + 40 L-arginine + 58 L-threonine + 18 L-cysteine + 11 L-tryptophan + 28 L-methionine + 85 L-leucine + 57 L-valine + 67 L-isoleucine + 53 L-lysine + 41 L-proline + 22 L-histidine + 61 L-phenylalanine + 54 L-tyrosine in the cytoplasm. r_KLMA_40217_subunit_degradation, no gene assigned.
- KLMA_40217_OG_M1_M9_misf → KLMA_40217_OG_M1_M9_misf2 in the endoplasmic reticulum. KLMA 40217 OG M1 M9 cycle accumulation, no gene assigned.
- 5 GDP-alpha-D-mannose[Golgi] + KLMA 40217 OG M1 M8[Golgi] → 5 GDP[Golgi] + KLMA 40217 OG M1 M8 GNG G1[Golgi] in the Golgi. KLMA 40217 OG M1 M8 GLNG Golgi N linked glycosylation I sec Och1p complex, no gene assigned.
- 5 GDP-alpha-D-mannose[Golgi] + KLMA 40217 OG M1 M8 GNG G1[Golgi] → 5 GDP[Golgi] + KLMA 40217 OG M1 M8 GNG G2[Golgi] in the Golgi. KLMA 40217 OG M1 M8 GLNG Golgi N linked glycosylation II sec MPOLI complex, no gene assigned.
- 39 GDP-alpha-D-mannose[Golgi] + KLMA 40217 OG M1 M8 GNG G2[Golgi] → 39 GDP[Golgi] + KLMA 40217 OG M1 M8 GNG G3[Golgi] in the Golgi. KLMA 40217 OG M1 M8 GLNG Golgi N linked glycosylation III sec MPoLII complex, no gene assigned.
- 5 GDP-alpha-D-mannose[Golgi] + KLMA 40217 OG M1 M8 GNG G3[Golgi] → 5 GDP[Golgi] + KLMA 40217 OG M1 M8 GNG G4[Golgi] in the Golgi. KLMA 40217 OG M1 M8 GLNG Golgi N linked glycosylation II sec Mnn1p Mnn2p Mnn5p complex, no gene assigned.
- 3 GDP-alpha-D-mannose[Golgi] + KLMA 40217 OG M1 M8 GNG G4[Golgi] → 3 GDP[Golgi] + KLMA 40217 OG M1 M8 GNG G4 GOG G1[Golgi] in the Golgi. KLMA 40217 OG M1 M8 GNG G4 GLOG Golgi O linked manosylation I sec Kre2p ktr1p ktr3p complex, no gene assigned.
- 2 GDP-alpha-D-mannose[Golgi] + KLMA 40217 OG M1 M8 GNG G4 GOG G1[Golgi] → 2 GDP[Golgi] + KLMA 40217 OG M1 M8 GNG G4 GOG G2[Golgi] in the Golgi. KLMA 40217 OG M1 M8 GNG G4 GLOG Golgi O linked manosylation II sec Mnn1p complex, no gene assigned.
- KLMA 40217 OG M1 M8 GNG G4 GOG G2[Golgi] → KLMA 40217 OG M1 M8 GNG G4 GOG G2 mature[Golgi] in the Golgi. KLMA_40217_OG_M1_M8_GNG_G4_GOG_G2 Mature, no gene assigned.
- KLMA 40238 peptide → KLMA 40238 folding in the mitochondrion. KLMA_40238 folding into m, no gene assigned.
- KLMA 40238 folding → KLMA 40238 misfolding in the mitochondrion. KLMA_40238 Misfolding, no gene assigned.
- KLMA 40238 misfolding → KLMA 40238 subunit in the mitochondrion. KLMA_40238 Misfolding, no gene assigned.
- KLMA_40244_misf → KLMA_40244_misf_G1 in the endoplasmic reticulum. KLMA_40244_ERAD2B, no gene assigned.
- KLMA_40244_misf_G1 → KLMA_40244_misf_G2 in the endoplasmic reticulum. KLMA_40244_ER no real function3, no gene assigned.
- KLMA_40244_misf_G2 → KLMA_40244_misf_G3 in the endoplasmic reticulum. KLMA_40244_ER no real function4, no gene assigned.
- KLMA_40244_misf_G3 → KLMA_40244_misf_G4 in the endoplasmic reticulum. KLMA 40244 GPImisfoldII, no gene assigned.
- KLMA_40244_misf_G4 → KLMA_40244_misf_G5 in the endoplasmic reticulum. KLMA_40244_Survaliancecplx formation of misfoled protein_Yos9p_Hrd3p_Hrd1p_Usa1p_Der1p, no gene assigned.
- KLMA 40244 misf G6 → KLMA 40244 misfolding in the cytoplasm. KLMA 40244 ERAD sec Dsk2p Rad23p Uba1p complex, no gene assigned.
- KLMA 40244 misfolding → KLMA 40244 subunit in the cytoplasm. KLMA_40244_degradation_misfolding_c, no gene assigned.
- 1946 ATP + 1946 H2O + KLMA 40244 subunit → 1946 H+ + 1946 ADP + 1946 phosphate + 107 L-glycine + 128 L-serine + 92 L-glutamate + 54 L-glutamine + 66 L-aspartate + 94 L-alanine + 58 L-asparagine + 69 L-arginine + 88 L-threonine + 30 L-cysteine + 19 L-tryptophan + 40 L-methionine + 130 L-leucine + 95 L-valine + 83 L-isoleucine + 82 L-lysine + 65 L-proline + 30 L-histidine + 95 L-phenylalanine + 73 L-tyrosine in the cytoplasm. r_KLMA_40244_subunit_degradation, no gene assigned.
- KLMA_40244_misf → KLMA_40244_misf2 in the endoplasmic reticulum. KLMA_40244_cycle_accumulation, no gene assigned.
- KLMA_40244[Golgi] → KLMA 40244 mature[Golgi] in the Golgi. KLMA_40244 Mature, no gene assigned.
- KLMA_40245_misf → KLMA_40245_misf_G1 in the endoplasmic reticulum. KLMA_40245_ERAD2B, no gene assigned.
- KLMA_40245_misf_G1 → KLMA_40245_misf_G2 in the endoplasmic reticulum. KLMA_40245_ER no real function3, no gene assigned.
- KLMA_40245_misf_G2 → KLMA_40245_misf_G3 in the endoplasmic reticulum. KLMA_40245_ER no real function4, no gene assigned.
- KLMA_40245_misf_G3 → KLMA_40245_misf_G4 in the endoplasmic reticulum. KLMA 40245 GPImisfoldII, no gene assigned.
- KLMA_40245_misf_G4 → KLMA_40245_misf_G5 in the endoplasmic reticulum. KLMA_40245_Survaliancecplx formation of misfoled protein_Yos9p_Hrd3p_Hrd1p_Usa1p_Der1p, no gene assigned.
- KLMA 40245 misf G6 → KLMA 40245 misfolding in the cytoplasm. KLMA 40245 ERAD sec Dsk2p Rad23p Uba1p complex, no gene assigned.
- KLMA 40245 misfolding → KLMA 40245 subunit in the cytoplasm. KLMA_40245_degradation_misfolding_c, no gene assigned.
- 1969 ATP + 1969 H2O + KLMA 40245 subunit → 1969 H+ + 1969 ADP + 1969 phosphate + 101 L-glycine + 132 L-serine + 87 L-glutamate + 53 L-glutamine + 65 L-aspartate + 108 L-alanine + 65 L-asparagine + 67 L-arginine + 84 L-threonine + 28 L-cysteine + 22 L-tryptophan + 40 L-methionine + 128 L-leucine + 97 L-valine + 84 L-isoleucine + 94 L-lysine + 60 L-proline + 29 L-histidine + 99 L-phenylalanine + 73 L-tyrosine in the cytoplasm. r_KLMA_40245_subunit_degradation, no gene assigned.
- KLMA_40245_misf → KLMA_40245_misf2 in the endoplasmic reticulum. KLMA_40245_cycle_accumulation, no gene assigned.
- KLMA_40245[Golgi] → KLMA 40245 mature[Golgi] in the Golgi. KLMA_40245 Mature, no gene assigned.
- KLMA_40257_M9_misf → KLMA_40257_M9_misf_G1 in the endoplasmic reticulum. KLMA 40257 M9 ERAD2B, no gene assigned.
- KLMA_40257_M9_misf_G3 → KLMA_40257_M9_misf_G4 in the endoplasmic reticulum. KLMA 40257 M9 GPImisfoldII, no gene assigned.
- KLMA_40257_M9_misf_G4 → KLMA_40257_M9_misf_G5 in the endoplasmic reticulum. KLMA 40257 M9 sec Cue1p Ubc6p Ubc7p Hrd1p Hrd3p Der1p complex, no gene assigned.
- KLMA_40257_M9_misf_G4 → KLMA_40257_M9_misf_G5 in the endoplasmic reticulum. KLMA 40257 M9 ERADM2 sec Cue1p Ubc6p Ubc7p Doa10p complex, no gene assigned.
- KLMA 40257 misfolding → KLMA 40257 subunit in the cytoplasm. KLMA_40257_degradation_misfolding_c, no gene assigned.
- 958 ATP + 958 H2O + KLMA 40257 subunit → 958 H+ + 958 ADP + 958 phosphate + 46 L-glycine + 45 L-serine + 31 L-glutamate + 16 L-glutamine + 31 L-aspartate + 27 L-alanine + 45 L-asparagine + 22 L-arginine + 41 L-threonine + 14 L-cysteine + 21 L-tryptophan + 14 L-methionine + 88 L-leucine + 42 L-valine + 55 L-isoleucine + 49 L-lysine + 33 L-proline + 29 L-histidine + 47 L-phenylalanine + 42 L-tyrosine in the cytoplasm. r_KLMA_40257_subunit_degradation, no gene assigned.
- KLMA_40257_M9_misf → KLMA_40257_M9_misf2 in the endoplasmic reticulum. KLMA 40257 M9 cycle accumulation, no gene assigned.
- 2 GDP-alpha-D-mannose[Golgi] + KLMA 40257 M8[Golgi] → 2 GDP[Golgi] + KLMA 40257 M8 GNG G1[Golgi] in the Golgi. KLMA 40257 M8 GLNG Golgi N linked glycosylation I sec Och1p complex, no gene assigned.
- 2 GDP-alpha-D-mannose[Golgi] + KLMA 40257 M8 GNG G1[Golgi] → 2 GDP[Golgi] + KLMA 40257 M8 GNG G2[Golgi] in the Golgi. KLMA 40257 M8 GLNG Golgi N linked glycosylation II sec MPOLI complex, no gene assigned.
- 15.6 GDP-alpha-D-mannose[Golgi] + KLMA 40257 M8 GNG G2[Golgi] → 15.6 GDP[Golgi] + KLMA 40257 M8 GNG G3[Golgi] in the Golgi. KLMA 40257 M8 GLNG Golgi N linked glycosylation III sec MPoLII complex, no gene assigned.
- 2 GDP-alpha-D-mannose[Golgi] + KLMA 40257 M8 GNG G3[Golgi] → 2 GDP[Golgi] + KLMA 40257 M8 GNG G4[Golgi] in the Golgi. KLMA 40257 M8 GLNG Golgi N linked glycosylation II sec Mnn1p Mnn2p Mnn5p complex, no gene assigned.
- KLMA 40257 M8 GNG G4[Golgi] → KLMA 40257 M8 GNG G4 mature[Golgi] in the Golgi. KLMA_40257_M8_GNG_G4 Mature, no gene assigned.
- KLMA 40259 peptide → KLMA 40259 folding in the mitochondrion. KLMA_40259 folding into m, no gene assigned.
- KLMA 40259 folding → KLMA 40259 misfolding in the mitochondrion. KLMA_40259 Misfolding, no gene assigned.
- KLMA 40259 misfolding → KLMA 40259 subunit in the mitochondrion. KLMA_40259 Misfolding, no gene assigned.
- KLMA_40266_misf → KLMA_40266_misf_G1 in the endoplasmic reticulum. KLMA_40266_ERAD2B, no gene assigned.
- KLMA_40266_misf_G1 → KLMA_40266_misf_G2 in the endoplasmic reticulum. KLMA_40266_ER no real function3, no gene assigned.
- KLMA_40266_misf_G2 → KLMA_40266_misf_G3 in the endoplasmic reticulum. KLMA_40266_ER no real function4, no gene assigned.
- KLMA_40266_misf_G3 → KLMA_40266_misf_G4 in the endoplasmic reticulum. KLMA 40266 GPImisfoldII, no gene assigned.
- KLMA_40266_misf_G4 → KLMA_40266_misf_G5 in the endoplasmic reticulum. KLMA_40266_Survaliancecplx formation of misfoled protein_Yos9p_Hrd3p_Hrd1p_Usa1p_Der1p, no gene assigned.
- KLMA 40266 misf G6 → KLMA 40266 misfolding in the cytoplasm. KLMA 40266 ERAD sec Dsk2p Rad23p Uba1p complex, no gene assigned.
- KLMA 40266 misfolding → KLMA 40266 subunit in the cytoplasm. KLMA_40266_degradation_misfolding_c, no gene assigned.
- 1025 ATP + 1025 H2O + KLMA 40266 subunit → 1025 H+ + 1025 ADP + 1025 phosphate + 40 L-glycine + 64 L-serine + 39 L-glutamate + 24 L-glutamine + 45 L-aspartate + 42 L-alanine + 45 L-asparagine + 36 L-arginine + 39 L-threonine + 17 L-cysteine + 19 L-tryptophan + 19 L-methionine + 82 L-leucine + 40 L-valine + 55 L-isoleucine + 56 L-lysine + 32 L-proline + 21 L-histidine + 37 L-phenylalanine + 38 L-tyrosine in the cytoplasm. r_KLMA_40266_subunit_degradation, no gene assigned.
- KLMA_40266_misf → KLMA_40266_misf2 in the endoplasmic reticulum. KLMA_40266_cycle_accumulation, no gene assigned.
- KLMA_40266[Golgi] → KLMA 40266 mature[Golgi] in the Golgi. KLMA_40266 Mature, no gene assigned.
- KLMA_40266_mature → KLMA_40266_folding in the endoplasmic reticulum. KLMA_40266_mature_GLER3_final demand, no gene assigned.
- KLMA_40267_OG_M1_M9_misf → KLMA_40267_OG_M1_M9_misf_G1 in the endoplasmic reticulum. KLMA 40267 OG M1 M9 ERAD2B, no gene assigned.
- KLMA_40267_OG_M1_M9_misf_G3 → KLMA_40267_OG_M1_M9_misf_G4 in the endoplasmic reticulum. KLMA 40267 OG M1 M9 GPImisfoldII, no gene assigned.
- KLMA_40267_OG_M1_M9_misf_G4 → KLMA_40267_OG_M1_M9_misf_G5 in the endoplasmic reticulum. KLMA_40267_OG_M1_M9_Survaliancecplx formation of misfoled protein_Yos9p_Hrd3p_Hrd1p_Usa1p_Der1p, no gene assigned.
- KLMA 40267 misfolding → KLMA 40267 subunit in the cytoplasm. KLMA_40267_degradation_misfolding_c, no gene assigned.
- 590 ATP + 590 H2O + KLMA 40267 subunit → 590 H+ + 590 ADP + 590 phosphate + 18 L-glycine + 34 L-serine + 24 L-glutamate + 20 L-glutamine + 43 L-aspartate + 18 L-alanine + 31 L-asparagine + 17 L-arginine + 25 L-threonine + 2 L-cysteine + 11 L-tryptophan + 13 L-methionine + 40 L-leucine + 19 L-valine + 27 L-isoleucine + 36 L-lysine + 29 L-proline + 6 L-histidine + 27 L-phenylalanine + 15 L-tyrosine in the cytoplasm. r_KLMA_40267_subunit_degradation, no gene assigned.
- KLMA_40267_OG_M1_M9_misf → KLMA_40267_OG_M1_M9_misf2 in the endoplasmic reticulum. KLMA 40267 OG M1 M9 cycle accumulation, no gene assigned.
- 2 GDP-alpha-D-mannose[Golgi] + KLMA 40267 OG M1 M8[Golgi] → 2 GDP[Golgi] + KLMA 40267 OG M1 M8 GNG G1[Golgi] in the Golgi. KLMA 40267 OG M1 M8 GLNG Golgi N linked glycosylation I sec Och1p complex, no gene assigned.
- 2 GDP-alpha-D-mannose[Golgi] + KLMA 40267 OG M1 M8 GNG G1[Golgi] → 2 GDP[Golgi] + KLMA 40267 OG M1 M8 GNG G2[Golgi] in the Golgi. KLMA 40267 OG M1 M8 GLNG Golgi N linked glycosylation II sec MPOLI complex, no gene assigned.
- 15.6 GDP-alpha-D-mannose[Golgi] + KLMA 40267 OG M1 M8 GNG G2[Golgi] → 15.6 GDP[Golgi] + KLMA 40267 OG M1 M8 GNG G3[Golgi] in the Golgi. KLMA 40267 OG M1 M8 GLNG Golgi N linked glycosylation III sec MPoLII complex, no gene assigned.
- 2 GDP-alpha-D-mannose[Golgi] + KLMA 40267 OG M1 M8 GNG G3[Golgi] → 2 GDP[Golgi] + KLMA 40267 OG M1 M8 GNG G4[Golgi] in the Golgi. KLMA 40267 OG M1 M8 GLNG Golgi N linked glycosylation II sec Mnn1p Mnn2p Mnn5p complex, no gene assigned.
- 3 GDP-alpha-D-mannose[Golgi] + KLMA 40267 OG M1 M8 GNG G4[Golgi] → 3 GDP[Golgi] + KLMA 40267 OG M1 M8 GNG G4 GOG G1[Golgi] in the Golgi. KLMA 40267 OG M1 M8 GNG G4 GLOG Golgi O linked manosylation I sec Kre2p ktr1p ktr3p complex, no gene assigned.
- 2 GDP-alpha-D-mannose[Golgi] + KLMA 40267 OG M1 M8 GNG G4 GOG G1[Golgi] → 2 GDP[Golgi] + KLMA 40267 OG M1 M8 GNG G4 GOG G2[Golgi] in the Golgi. KLMA 40267 OG M1 M8 GNG G4 GLOG Golgi O linked manosylation II sec Mnn1p complex, no gene assigned.
- KLMA 40267 OG M1 M8 GNG G4 GOG G2[Golgi] → KLMA 40267 OG M1 M8 GNG G4 GOG G2 mature[Golgi] in the Golgi. KLMA_40267_OG_M1_M8_GNG_G4_GOG_G2 Mature, no gene assigned.
- KLMA 40267 OG M1 M8 GNG G4 GOG G2 mature[Golgi] → KLMA 40267 folding[Golgi] in the Golgi. KLMA 40267 OG M1 M8 GNG G4 GOG G2 mature transportFromGolgiToOthercompartment, no gene assigned.
- KLMA 40267 folding[Golgi] → sec Och1p complex[Golgi] in the Golgi. sec_Och1p_complex_formation, no gene assigned.
- KLMA_40309_misf → KLMA_40309_misf_G1 in the endoplasmic reticulum. KLMA_40309_ERAD2B, no gene assigned.
- KLMA_40309_misf_G1 → KLMA_40309_misf_G2 in the endoplasmic reticulum. KLMA_40309_ER no real function3, no gene assigned.
- KLMA_40309_misf_G2 → KLMA_40309_misf_G3 in the endoplasmic reticulum. KLMA_40309_ER no real function4, no gene assigned.
- KLMA_40309_misf_G3 → KLMA_40309_misf_G4 in the endoplasmic reticulum. KLMA 40309 GPImisfoldII, no gene assigned.
- KLMA_40309_misf_G4 → KLMA_40309_misf_G5 in the endoplasmic reticulum. KLMA 40309 sec Cue1p Ubc6p Ubc7p Hrd1p Hrd3p Der1p complex, no gene assigned.
- KLMA_40309_misf_G4 → KLMA_40309_misf_G5 in the endoplasmic reticulum. KLMA_40309_ERADM2_sec_Cue1p_Ubc6p_Ubc7p_Doa10p_complex, no gene assigned.
- KLMA 40309 misf G6 → KLMA 40309 misfolding in the cytoplasm. KLMA 40309 ERAD sec Dsk2p Rad23p Uba1p complex, no gene assigned.
- KLMA 40309 misfolding → KLMA 40309 subunit in the cytoplasm. KLMA_40309_degradation_misfolding_c, no gene assigned.
- 256 ATP + 256 H2O + KLMA 40309 subunit → 256 H+ + 256 ADP + 256 phosphate + 8 L-glycine + 26 L-serine + 9 L-glutamate + 9 L-glutamine + 11 L-aspartate + 10 L-alanine + 9 L-asparagine + 11 L-arginine + 9 L-threonine + 2 L-cysteine + L-tryptophan + 2 L-methionine + 27 L-leucine + 15 L-valine + 7 L-isoleucine + 16 L-lysine + 9 L-proline + 6 L-histidine + 5 L-phenylalanine + 6 L-tyrosine in the cytoplasm. r_KLMA_40309_subunit_degradation, no gene assigned.
- KLMA_40309_misf → KLMA_40309_misf2 in the endoplasmic reticulum. KLMA_40309_cycle_accumulation, no gene assigned.
- KLMA_40309[Golgi] → KLMA 40309 mature[Golgi] in the Golgi. KLMA_40309 Mature, no gene assigned.
- KLMA_40337_OG_M1_M9_misf → KLMA_40337_OG_M1_M9_misf_G1 in the endoplasmic reticulum. KLMA 40337 OG M1 M9 ERAD2B, no gene assigned.
- KLMA_40337_OG_M1_M9_misf_G3 → KLMA_40337_OG_M1_M9_misf_G4 in the endoplasmic reticulum. KLMA 40337 OG M1 M9 GPImisfoldII, no gene assigned.
- KLMA_40337_OG_M1_M9_misf_G4 → KLMA_40337_OG_M1_M9_misf_G5 in the endoplasmic reticulum. KLMA_40337_OG_M1_M9_Survaliancecplx formation of misfoled protein_Yos9p_Hrd3p_Hrd1p_Usa1p_Der1p, no gene assigned.
- KLMA 40337 misfolding → KLMA 40337 subunit in the cytoplasm. KLMA_40337_degradation_misfolding_c, no gene assigned.
- 1072 ATP + 1072 H2O + KLMA 40337 subunit → 1072 H+ + 1072 ADP + 1072 phosphate + 27 L-glycine + 64 L-serine + 43 L-glutamate + 37 L-glutamine + 42 L-aspartate + 39 L-alanine + 38 L-asparagine + 45 L-arginine + 36 L-threonine + 11 L-cysteine + 26 L-tryptophan + 25 L-methionine + 98 L-leucine + 48 L-valine + 49 L-isoleucine + 53 L-lysine + 27 L-proline + 21 L-histidine + 59 L-phenylalanine + 38 L-tyrosine in the cytoplasm. r_KLMA_40337_subunit_degradation, no gene assigned.
- KLMA_40337_OG_M1_M9_misf → KLMA_40337_OG_M1_M9_misf2 in the endoplasmic reticulum. KLMA 40337 OG M1 M9 cycle accumulation, no gene assigned.
- 2 GDP-alpha-D-mannose[Golgi] + KLMA 40337 OG M1 M8[Golgi] → 2 GDP[Golgi] + KLMA 40337 OG M1 M8 GNG G1[Golgi] in the Golgi. KLMA 40337 OG M1 M8 GLNG Golgi N linked glycosylation I sec Och1p complex, no gene assigned.
- 2 GDP-alpha-D-mannose[Golgi] + KLMA 40337 OG M1 M8 GNG G1[Golgi] → 2 GDP[Golgi] + KLMA 40337 OG M1 M8 GNG G2[Golgi] in the Golgi. KLMA 40337 OG M1 M8 GLNG Golgi N linked glycosylation II sec MPOLI complex, no gene assigned.
- 15.6 GDP-alpha-D-mannose[Golgi] + KLMA 40337 OG M1 M8 GNG G2[Golgi] → 15.6 GDP[Golgi] + KLMA 40337 OG M1 M8 GNG G3[Golgi] in the Golgi. KLMA 40337 OG M1 M8 GLNG Golgi N linked glycosylation III sec MPoLII complex, no gene assigned.
- 2 GDP-alpha-D-mannose[Golgi] + KLMA 40337 OG M1 M8 GNG G3[Golgi] → 2 GDP[Golgi] + KLMA 40337 OG M1 M8 GNG G4[Golgi] in the Golgi. KLMA 40337 OG M1 M8 GLNG Golgi N linked glycosylation II sec Mnn1p Mnn2p Mnn5p complex, no gene assigned.
- 3 GDP-alpha-D-mannose[Golgi] + KLMA 40337 OG M1 M8 GNG G4[Golgi] → 3 GDP[Golgi] + KLMA 40337 OG M1 M8 GNG G4 GOG G1[Golgi] in the Golgi. KLMA 40337 OG M1 M8 GNG G4 GLOG Golgi O linked manosylation I sec Kre2p ktr1p ktr3p complex, no gene assigned.
- 2 GDP-alpha-D-mannose[Golgi] + KLMA 40337 OG M1 M8 GNG G4 GOG G1[Golgi] → 2 GDP[Golgi] + KLMA 40337 OG M1 M8 GNG G4 GOG G2[Golgi] in the Golgi. KLMA 40337 OG M1 M8 GNG G4 GLOG Golgi O linked manosylation II sec Mnn1p complex, no gene assigned.
- KLMA 40337 OG M1 M8 GNG G4 GOG G2[Golgi] → KLMA 40337 OG M1 M8 GNG G4 GOG G2 mature[Golgi] in the Golgi. KLMA_40337_OG_M1_M8_GNG_G4_GOG_G2 Mature, no gene assigned.
- KLMA_40343_OG_M1_M9_misf → KLMA_40343_OG_M1_M9_misf_G1 in the endoplasmic reticulum. KLMA 40343 OG M1 M9 ERAD2B, no gene assigned.
- KLMA_40343_OG_M1_M9_misf_G3 → KLMA_40343_OG_M1_M9_misf_G4 in the endoplasmic reticulum. KLMA 40343 OG M1 M9 GPImisfoldII, no gene assigned.
- KLMA_40343_OG_M1_M9_misf_G4 → KLMA_40343_OG_M1_M9_misf_G5 in the endoplasmic reticulum. KLMA_40343_OG_M1_M9_Survaliancecplx formation of misfoled protein_Yos9p_Hrd3p_Hrd1p_Usa1p_Der1p, no gene assigned.
- KLMA 40343 misfolding → KLMA 40343 subunit in the cytoplasm. KLMA_40343_degradation_misfolding_c, no gene assigned.
- 338 ATP + 338 H2O + KLMA 40343 subunit → 338 H+ + 338 ADP + 338 phosphate + 22 L-glycine + 14 L-serine + 13 L-glutamate + 13 L-glutamine + 14 L-aspartate + 16 L-alanine + 10 L-asparagine + 4 L-arginine + 12 L-threonine + 2 L-cysteine + L-tryptophan + 9 L-methionine + 20 L-leucine + 18 L-valine + 24 L-isoleucine + 28 L-lysine + 15 L-proline + 4 L-histidine + 12 L-phenylalanine + 10 L-tyrosine in the cytoplasm. r_KLMA_40343_subunit_degradation, no gene assigned.
- KLMA_40343_OG_M1_M9_misf → KLMA_40343_OG_M1_M9_misf2 in the endoplasmic reticulum. KLMA 40343 OG M1 M9 cycle accumulation, no gene assigned.
- 4 GDP-alpha-D-mannose[Golgi] + KLMA 40343 OG M1 M8[Golgi] → 4 GDP[Golgi] + KLMA 40343 OG M1 M8 GNG G1[Golgi] in the Golgi. KLMA 40343 OG M1 M8 GLNG Golgi N linked glycosylation I sec Och1p complex, no gene assigned.
- 4 GDP-alpha-D-mannose[Golgi] + KLMA 40343 OG M1 M8 GNG G1[Golgi] → 4 GDP[Golgi] + KLMA 40343 OG M1 M8 GNG G2[Golgi] in the Golgi. KLMA 40343 OG M1 M8 GLNG Golgi N linked glycosylation II sec MPOLI complex, no gene assigned.
- 31.2 GDP-alpha-D-mannose[Golgi] + KLMA 40343 OG M1 M8 GNG G2[Golgi] → 31.2 GDP[Golgi] + KLMA 40343 OG M1 M8 GNG G3[Golgi] in the Golgi. KLMA 40343 OG M1 M8 GLNG Golgi N linked glycosylation III sec MPoLII complex, no gene assigned.
- 4 GDP-alpha-D-mannose[Golgi] + KLMA 40343 OG M1 M8 GNG G3[Golgi] → 4 GDP[Golgi] + KLMA 40343 OG M1 M8 GNG G4[Golgi] in the Golgi. KLMA 40343 OG M1 M8 GLNG Golgi N linked glycosylation II sec Mnn1p Mnn2p Mnn5p complex, no gene assigned.
- 6 GDP-alpha-D-mannose[Golgi] + KLMA 40343 OG M1 M8 GNG G4[Golgi] → 6 GDP[Golgi] + KLMA 40343 OG M1 M8 GNG G4 GOG G1[Golgi] in the Golgi. KLMA 40343 OG M1 M8 GNG G4 GLOG Golgi O linked manosylation I sec Kre2p ktr1p ktr3p complex, no gene assigned.